Nucleotide Salvage Pathway in an organism or community that the file does not name
Subsystem of P1_B8 (Mvgnu/glyclact), a genome-scale metabolic model of an organism or community that the file does not name. It holds 96 reactions and 89 genes.
The model file names no subsystems; reactions are grouped by the subsystem or pathway that their identifiers have in BiGG, VMH, KEGG or MetaCyc, so a group may be only a fragment of its pathway.

1. Adenylate kinase, EC 2.7.4.3
   AMP + ATP <=> 2 ADP  (cytosol)
   Genes: MOOJMJEB_05790

2. Adenylate cyclase, EC 4.6.1.1
   ATP => CAMP + Diphosphate  (cytosol)
   Genes: MOOJMJEB_00465 or MOOJMJEB_01762 or MOOJMJEB_03525 or MOOJMJEB_05191

3. 3',5'-cyclic-nucleotide phosphodiesterase, EC 3.1.4.17, 3.1.4.53
   CAMP + H2O => AMP + H+  (cytosol)
   Genes: MOOJMJEB_01430 or MOOJMJEB_04493

4. ADPribose diphosphatase, EC 3.6.1.13
   ADPribose + H2O => AMP + 2 H+ + Alpha-D-Ribose 5-phosphate  (cytosol)
   Genes: MOOJMJEB_00201 or MOOJMJEB_01468 or MOOJMJEB_01697 or MOOJMJEB_02371 or MOOJMJEB_03165 or MOOJMJEB_04940 or MOOJMJEB_05664

5. ATP amine hydrolysis (spontaneous), EC 3.5.4.17, 3.5.4.18
   ATP + H2O + H+ => ITP + Ammonium  (cytosol)
   Genes: none (spontaneous)

6. Nucleoside-triphosphatase (ITP), EC 3.6.1.5
   H2O + ITP => H+ + IDP + Phosphate  (cytosol)
   Genes: MOOJMJEB_01933

7. Nucleoside triphosphate pyrophosphorylase (itp), EC 3.6.1.-, 3.6.1.8, 3.6.1.9
   H2O + ITP => H+ + IMP + Diphosphate  (cytosol)
   Genes: MOOJMJEB_05900

8. Cytosine deaminase, EC 3.5.4.1
   Cytosine + H2O + H+ => Ammonium + Uracil  (cytosol)
   Genes: MOOJMJEB_01495

9. Deoxyuridine phosphorylase, EC 2.4.2.1, 2.4.2.2, 2.4.2.3, 2.4.2.4
   Deoxyuridine + Phosphate <=> 2-Deoxy-D-ribose 1-phosphate + Uracil  (cytosol)
   Genes: MOOJMJEB_00822 or MOOJMJEB_03982

10. Purine-nucleoside phosphorylase (Deoxyadenosine), EC 2.4.2.1
   Deoxyadenosine + Phosphate <=> 2-Deoxy-D-ribose 1-phosphate + Adenine  (cytosol)
   Genes: MOOJMJEB_02377 or MOOJMJEB_02759

11. Purine-nucleoside phosphorylase (Deoxyguanosine), EC 2.4.2.1, 2.4.2.4
   Deoxyguanosine + Phosphate <=> 2-Deoxy-D-ribose 1-phosphate + Guanine  (cytosol)
   Genes: MOOJMJEB_02377 or MOOJMJEB_02759

12. Purine-nucleoside phosphorylase (Deoxyinosine), EC 2.4.2.1, 2.4.2.4
   Deoxyinosine + Phosphate <=> 2-Deoxy-D-ribose 1-phosphate + Hypoxanthine  (cytosol)
   Genes: MOOJMJEB_02377 or MOOJMJEB_02759

13. Thymidine phosphorylase, EC 2.4.2.2, 2.4.2.4
   Phosphate + Thymidine <=> 2-Deoxy-D-ribose 1-phosphate + Thymine  (cytosol)
   Genes: MOOJMJEB_03982

14. Hypoxanthine dehydrogenase, EC 1.17.1.4
   H2O + Hypoxanthine + NAD+ => H+ + NADH + Xanthine  (cytosol)
   Genes: MOOJMJEB_04215 or MOOJMJEB_04216 or MOOJMJEB_04218 or MOOJMJEB_04219 or (MOOJMJEB_04217 and MOOJMJEB_04219)

15. Purine-nucleoside phosphorylase (Xanthosine), EC 2.4.2.-, 2.4.2.1
   Phosphate + Xanthosine <=> Alpha-D-Ribose 1-phosphate + Xanthine  (cytosol)
   Genes: MOOJMJEB_02377 or MOOJMJEB_02759

16. Purine-nucleoside phosphorylase (Adenosine), EC 2.4.2.1
   Adenosine + Phosphate <=> Adenine + Alpha-D-Ribose 1-phosphate  (cytosol)
   Genes: MOOJMJEB_02377 or MOOJMJEB_02759 or MOOJMJEB_04199

17. Adenine deaminase, EC 3.5.4.2
   Adenine + H2O + H+ => Hypoxanthine + Ammonium  (cytosol)
   Genes: MOOJMJEB_05341 or MOOJMJEB_05371 or MOOJMJEB_05939

18. Hypoxanthine phosphoribosyltransferase (Hypoxanthine), EC 2.4.2.8
   Hypoxanthine + 5-Phospho-alpha-D-ribose 1-diphosphate => IMP + Diphosphate  (cytosol)
   Genes: MOOJMJEB_05912

19. Purine-nucleoside phosphorylase (Inosine), EC 2.4.2.1, 2.4.2.15
   Inosine + Phosphate <=> Hypoxanthine + Alpha-D-Ribose 1-phosphate  (cytosol)
   Genes: MOOJMJEB_02377 or MOOJMJEB_02759

20. Purine-nucleoside phosphorylase (Guanosine), EC 2.4.2.1, 2.4.2.15
   Guanosine + Phosphate <=> Guanine + Alpha-D-Ribose 1-phosphate  (cytosol)
   Genes: MOOJMJEB_02377 or MOOJMJEB_02759

21. Guanine phosphoribosyltransferase, EC 2.4.2.22, 2.4.2.7, 2.4.2.8
   Guanine + 5-Phospho-alpha-D-ribose 1-diphosphate => GMP + Diphosphate  (cytosol)
   Genes: MOOJMJEB_05912

22. Guanylate kinase (GMP:ATP), EC 2.7.4.8
   ATP + GMP <=> ADP + GDP  (cytosol)
   Genes: MOOJMJEB_02534

23. 5'-nucleotidase (GMP), EC 3.1.3.5
   GMP + H2O => Guanosine + Phosphate  (cytosol)
   Genes: MOOJMJEB_02185 or MOOJMJEB_04065

24. Pyrimidine-nucleoside phosphorylase (uracil), EC 2.4.2.2, 2.4.2.3
   Phosphate + Uridine <=> Alpha-D-Ribose 1-phosphate + Uracil  (cytosol)
   Genes: MOOJMJEB_00822 or MOOJMJEB_03982

25. Uracil phosphoribosyltransferase, EC 2.4.2.9
   5-Phospho-alpha-D-ribose 1-diphosphate + Uracil => Diphosphate + UMP  (cytosol)
   Genes: MOOJMJEB_02518 or MOOJMJEB_04533

26. 5'-nucleotidase (UMP), EC 3.1.3.5
   H2O + UMP => Phosphate + Uridine  (cytosol)
   Genes: MOOJMJEB_00912 or MOOJMJEB_02185 or MOOJMJEB_04065 or MOOJMJEB_04263

27. Uridine kinase  ATPUridine, EC 2.7.1.213, 2.7.1.48
   ATP + Uridine => ADP + H+ + UMP  (cytosol)
   Genes: MOOJMJEB_02168 or MOOJMJEB_04780

28. UMP kinase, EC 2.7.4.14, 2.7.4.22, 2.7.4.4
   ATP + UMP <=> ADP + UDP  (cytosol)
   Genes: MOOJMJEB_02427 or MOOJMJEB_02616

29. Uridine kinase (GTP:Uridine), EC 2.7.1.48
   GTP + Uridine => GDP + H+ + UMP  (cytosol)
   Genes: MOOJMJEB_02168 or MOOJMJEB_04780

30. Adenine phosphoribosyltransferase, EC 2.4.2.7, 2.4.2.8
   Adenine + 5-Phospho-alpha-D-ribose 1-diphosphate => AMP + Diphosphate  (cytosol)
   Genes: MOOJMJEB_02137 or MOOJMJEB_05889

31. Xanthine dehydrogenase, EC 1.17.1.4
   H2O + NAD+ + Xanthine => H+ + NADH + Urate  (cytosol)
   Genes: MOOJMJEB_04215 or MOOJMJEB_04216 or MOOJMJEB_04218 or (MOOJMJEB_04217 and MOOJMJEB_04219)

32. Xanthine phosphoribosyltransferase, EC 2.4.2.22, 2.4.2.8
   5-Phospho-alpha-D-ribose 1-diphosphate + Xanthine => Diphosphate + Xanthosine 5'-phosphate  (cytosol)
   Genes: MOOJMJEB_01015

33. 5'-nucleotidase (XMP), EC 3.1.3.5
   H2O + Xanthosine 5'-phosphate => Phosphate + Xanthosine  (cytosol)
   Genes: MOOJMJEB_04065

34. Xanthosine hydrolase, EC 3.2.2.1
   H2O + Xanthosine => D-Ribose + Xanthine  (cytosol)
   Genes: MOOJMJEB_00831 or MOOJMJEB_05208

35. Cytidylate kinase (CMP), EC 2.7.4.14, 2.7.4.25
   ATP + CMP <=> ADP + CDP  (cytosol)
   Genes: MOOJMJEB_02427

36. Nucleoside-diphosphate kinase (ATP:CDP), EC 2.7.4.6
   ATP + CDP <=> ADP + CTP  (cytosol)
   Genes: MOOJMJEB_02445

37. Nucleoside-triphosphatase (CTP), EC 3.6.1.15, 3.6.1.5
   CTP + H2O => CDP + H+ + Phosphate  (cytosol)
   Genes: MOOJMJEB_02063

38. Pyruvate kinase(4), EC 2.7.1.40
   CDP + H+ + Phosphoenolpyruvate => CTP + Pyruvate  (cytosol)
   Genes: MOOJMJEB_00919

39. Nucleoside triphosphate pyrophosphorylase (ctp), EC 3.6.1.65, 3.6.1.8, 3.6.1.9
   CTP + H2O => CMP + H+ + Diphosphate  (cytosol)
   Genes: MOOJMJEB_04632 or MOOJMJEB_04940 or MOOJMJEB_05900

40. Ribonucleoside triphosphate reductase  CTP, EC 1.17.4.2
   CTP + Reduced thioredoxin => DCTP + H2O + Oxidized thioredoxin  (cytosol)
   Genes: MOOJMJEB_00416

41. Nucleoside-diphosphate kinase (ATP:dCDP), EC 2.7.4.6
   ATP + DCDP <=> ADP + DCTP  (cytosol)
   Genes: MOOJMJEB_02445

42. Nucleoside triphosphate pyrophosphorylase (dctp), EC 3.6.1.12, 3.6.1.65, 3.6.1.9
   DCTP + H2O => DCMP + H+ + Diphosphate  (cytosol)
   Genes: MOOJMJEB_04632 or MOOJMJEB_04940 or MOOJMJEB_05900

43. Cytidylate kinase (dCMP), EC 2.7.4.13, 2.7.4.14, 2.7.4.25
   ATP + DCMP <=> ADP + DCDP  (cytosol)
   Genes: MOOJMJEB_02427

44. 5'-nucleotidase (dCMP), EC 3.1.3.5, 3.1.3.89
   DCMP + H2O => Deoxycytidine + Phosphate  (cytosol)
   Genes: MOOJMJEB_04065

45. Deoxycytidine deaminase, EC 3.5.4.5
   Deoxycytidine + H2O + H+ => Deoxyuridine + Ammonium  (cytosol)
   Genes: MOOJMJEB_02222 or MOOJMJEB_03984

46. Deoxyuridine kinase (ATP:Deoxyuridine), EC 2.7.1.145, 2.7.1.21
   ATP + Deoxyuridine => ADP + DUMP + H+  (cytosol)
   Genes: MOOJMJEB_04521

47. 5'-nucleotidase (dUMP), EC 3.1.3.5, 3.1.3.89
   DUMP + H2O => Deoxyuridine + Phosphate  (cytosol)
   Genes: MOOJMJEB_00912 or MOOJMJEB_02791 or MOOJMJEB_04065 or MOOJMJEB_04263

48. Thymidylate synthase, EC 2.1.1.45
   DUMP + 5,10-Methylenetetrahydrofolate => 7,8-Dihydrofolate + DTMP  (cytosol)
   Genes: MOOJMJEB_02720

49. DTMP kinase, EC 2.7.4.12, 2.7.4.13, 2.7.4.9
   ATP + DTMP <=> ADP + DTDP  (cytosol)
   Genes: MOOJMJEB_05872

50. Nucleoside-diphosphate kinase (ATP:dTDP), EC 2.7.4.6
   ATP + DTDP <=> ADP + DTTP  (cytosol)
   Genes: MOOJMJEB_02445

51. Nucleoside triphosphate pyrophosphorylase (dttp), EC 3.6.1.19, 3.6.1.9
   DTTP + H2O => DTMP + H+ + Diphosphate  (cytosol)
   Genes: MOOJMJEB_02097 or MOOJMJEB_05900

52. 5'-nucleotidase (dTMP), EC 3.1.3.35, 3.1.3.5, 3.1.3.89
   DTMP + H2O => Phosphate + Thymidine  (cytosol)
   Genes: MOOJMJEB_00912 or MOOJMJEB_02791 or MOOJMJEB_04065 or MOOJMJEB_04263

53. Thymidine kinase (ATP:thymidine), EC 2.7.1.145, 2.7.1.21
   ATP + Thymidine => ADP + DTMP + H+  (cytosol)
   Genes: MOOJMJEB_04521

54. Uridylate kinase (dUMP), EC 2.7.4.13, 2.7.4.4, 2.7.4.9
   ATP + DUMP <=> ADP + DUDP  (cytosol)
   Genes: MOOJMJEB_02616 or MOOJMJEB_06180

55. Nucleoside-diphosphate kinase (ATP:dUDP), EC 2.7.4.6
   ATP + DUDP <=> ADP + DUTP  (cytosol)
   Genes: MOOJMJEB_02445

56. Ribonucleoside-diphosphate reductase (CDP), EC 1.17.4.1
   CDP + Reduced thioredoxin => DCDP + H2O + Oxidized thioredoxin  (cytosol)
   Genes: MOOJMJEB_00416 or MOOJMJEB_01877 or MOOJMJEB_02292 or MOOJMJEB_02400 or (MOOJMJEB_01876 and MOOJMJEB_01877)

57. Diguanylate cyclase
   2 GTP => Cyclic diguanosine monophosphate + 2 Diphosphate  (cytosol)
   Genes: MOOJMJEB_00980 or MOOJMJEB_01039 or MOOJMJEB_01392 or MOOJMJEB_01541 or MOOJMJEB_01546 or MOOJMJEB_01997 or MOOJMJEB_03404 or MOOJMJEB_03497 or MOOJMJEB_04146 or MOOJMJEB_06020

58. GTP amine hydrolysis (spontaneous)
   GTP + H2O + H+ => Ammonium + XTP  (cytosol)
   Genes: none (spontaneous)

59. Guanylate cyclase, EC 4.6.1.1, 4.6.1.2
   GTP => 3',5'-Cyclic GMP + Diphosphate  (cytosol)
   Genes: MOOJMJEB_00465 or MOOJMJEB_00980 or MOOJMJEB_01484 or MOOJMJEB_05191

60. 3',5'-cyclic-nucleotide phosphodiesterase, EC 3.1.4.17, 3.1.4.35
   3',5'-Cyclic GMP + H2O => GMP + H+  (cytosol)
   Genes: MOOJMJEB_03404 or MOOJMJEB_04493

61. Inosine hydrolase, EC 3.2.2.1, 3.2.2.2, 3.2.2.8
   H2O + Inosine => Hypoxanthine + D-Ribose  (cytosol)
   Genes: MOOJMJEB_00831 or MOOJMJEB_05208

62. Linear diguanylate phosphodiesterase
   5-Phosphoguanylyl(3->5)guanosine + H2O => 2 GMP + H+  (cytosol)

63. Nucleoside diphosphatase  GDP, EC 3.6.1.42, 3.6.1.5, 3.6.1.6
   GDP + H2O => GMP + H+ + Phosphate  (cytosol)
   Genes: MOOJMJEB_04940

64. Nucleoside-diphosphate kinase (ATP:GDP), EC 2.7.4.6
   ATP + GDP <=> ADP + GTP  (cytosol)
   Genes: MOOJMJEB_02445

65. Nucleoside-diphosphate kinase (ATP:UDP), EC 2.7.4.6
   ATP + UDP <=> ADP + UTP  (cytosol)
   Genes: MOOJMJEB_02445

66. Nucleoside triphosphate pyrophosphorylase (utp), EC 3.6.1.8, 3.6.1.9
   H2O + UTP => H+ + Diphosphate + UMP  (cytosol)
   Genes: MOOJMJEB_02097 or MOOJMJEB_05900

67. Ribonucleoside triphosphate reductase  UTP, EC 1.17.4.2
   Reduced thioredoxin + UTP => DUTP + H2O + Oxidized thioredoxin  (cytosol)
   Genes: MOOJMJEB_00416

68. Nicotinate-nucleotide adenylyltransferase, EC 2.7.7.1, 2.7.7.18
   ATP + H+ + Nicotinate D-ribonucleotide <=> Deamino-NAD+ + Diphosphate  (cytosol)
   Genes: MOOJMJEB_00198 or MOOJMJEB_00201 or MOOJMJEB_02189

69. 5'-nucleotidase (CMP), EC 3.1.3.5, 3.1.3.91
   CMP + H2O => Cytidine + Phosphate  (cytosol)
   Genes: MOOJMJEB_02185 or MOOJMJEB_04065

70. Cytidine deaminase, EC 3.5.4.5
   Cytidine + H2O + H+ => Ammonium + Uridine  (cytosol)
   Genes: MOOJMJEB_02222 or MOOJMJEB_03984

71. ATP:cytidine 5'-phosphotransferase, EC 2.7.1.213, 2.7.1.48
   ATP + Cytidine => ADP + CMP + H+  (cytosol)
   Genes: MOOJMJEB_02168 or MOOJMJEB_04780

72. Cytidine kinase (GTP), EC 2.7.1.213, 2.7.1.48
   Cytidine + GTP => CMP + GDP + H+  (cytosol)
   Genes: MOOJMJEB_02168 or MOOJMJEB_04780

73. 5'-nucleotidase (AMP), EC 3.1.3.5
   AMP + H2O => Adenosine + Phosphate  (cytosol)
   Genes: MOOJMJEB_02185 or MOOJMJEB_04065

74. Adenosine kinase, EC 2.7.1.20, 2.7.1.74
   Adenosine + ATP => ADP + AMP + H+  (cytosol)
   Genes: MOOJMJEB_06239

75. Nucleoside-triphosphatase (GTP), EC 3.6.1.15, 3.6.1.5, 3.6.5.1, 3.6.5.2, 3.6.5.3, 3.6.5.4, 3.6.5.5, 3.6.5.6
   GTP + H2O => GDP + H+ + Phosphate  (cytosol)
   Genes: MOOJMJEB_00402 or MOOJMJEB_01886 or MOOJMJEB_02337 or MOOJMJEB_02628 or MOOJMJEB_02677 or MOOJMJEB_05766 or (MOOJMJEB_04325 and MOOJMJEB_05766 and MOOJMJEB_05767)

76. Nucleoside triphosphate pyrophosphorylase (gtp), EC 3.6.1.-, 3.6.1.8, 3.6.1.9
   GTP + H2O => GMP + H+ + Diphosphate  (cytosol)
   Genes: MOOJMJEB_01877 or MOOJMJEB_01892 or MOOJMJEB_05900 or MOOJMJEB_06198

77. Nucleoside triphosphate pyrophosphorylase (atp), EC 3.6.1.8, 3.6.1.9
   ATP + H2O => AMP + H+ + Diphosphate  (cytosol)
   Genes: MOOJMJEB_05900

78. Pyruvate kinase(2), EC 2.7.1.40
   H+ + Phosphoenolpyruvate + UDP => Pyruvate + UTP  (cytosol)
   Genes: MOOJMJEB_00919

79. Pyruvate kinase(3), EC 2.7.1.40
   GDP + H+ + Phosphoenolpyruvate => GTP + Pyruvate  (cytosol)
   Genes: MOOJMJEB_00919

80. Ribonucleoside-diphosphate reductase (ADP), EC 1.17.4.1
   ADP + Reduced thioredoxin => DADP + H2O + Oxidized thioredoxin  (cytosol)
   Genes: MOOJMJEB_00416 or MOOJMJEB_01877 or MOOJMJEB_02292 or MOOJMJEB_02400 or (MOOJMJEB_01876 and MOOJMJEB_01877)

81. Deoxyadenylate kinase, EC 2.7.4.11, 2.7.4.13, 2.7.4.3
   ATP + DAMP <=> ADP + DADP  (cytosol)
   Genes: MOOJMJEB_05790

82. Nucleoside-diphosphate kinase (ATP:dADP), EC 2.7.4.6
   ATP + DADP <=> ADP + DATP  (cytosol)
   Genes: MOOJMJEB_02445

83. DATP amine hydrolysis (spontaneous)
   DATP + H2O + H+ => DITP(4-) + Ammonium  (cytosol)
   Genes: none (spontaneous)

84. Nucleoside-triphosphatase (dITP)
   DITP(4-) + H2O => DIDP; 2'-deoxyinosine-5'-diphosphate(3-) + H+ + Phosphate  (cytosol)
   Genes: MOOJMJEB_01933 or MOOJMJEB_02064

85. Nucleoside triphosphate pyrophosphorylase (ditp), EC 3.6.1.-, 3.6.1.66
   DITP(4-) + H2O => DIMP C10H12N4O7P + H+ + Diphosphate  (cytosol)
   Genes: MOOJMJEB_05900

86. 5'-nucleotidase (dIMP)
   DIMP C10H12N4O7P + H2O => Deoxyinosine + Phosphate  (cytosol)
   Genes: MOOJMJEB_02791

87. Nucleoside triphosphate pyrophosphorylase (datp), EC 3.6.1.19, 3.6.1.9
   DATP + H2O => DAMP + H+ + Diphosphate  (cytosol)
   Genes: MOOJMJEB_04940 or MOOJMJEB_05900

88. 5'-nucleotidase (dAMP), EC 3.1.3.5, 3.1.3.89
   DAMP + H2O => Deoxyadenosine + Phosphate  (cytosol)
   Genes: MOOJMJEB_04065

89. Ribonucleoside-diphosphate reductase (GDP), EC 1.17.4.1
   GDP + Reduced thioredoxin => DGDP + H2O + Oxidized thioredoxin  (cytosol)
   Genes: MOOJMJEB_00416 or MOOJMJEB_01877 or MOOJMJEB_02292 or MOOJMJEB_02400 or (MOOJMJEB_01876 and MOOJMJEB_01877)

90. Deoxyguanylate kinase (dGMP:ATP), EC 2.7.4.12, 2.7.4.13, 2.7.4.8
   ATP + DGMP <=> ADP + DGDP  (cytosol)
   Genes: MOOJMJEB_02534

91. Nucleoside-diphosphate kinase (ATP:dGDP), EC 2.7.4.6
   ATP + DGDP <=> ADP + DGTP  (cytosol)
   Genes: MOOJMJEB_02445

92. Nucleoside triphosphate pyrophosphorylase (dgtp), EC 3.6.1.-, 3.6.1.19, 3.6.1.9
   DGTP + H2O => DGMP + H+ + Diphosphate  (cytosol)
   Genes: MOOJMJEB_01892 or MOOJMJEB_05900 or MOOJMJEB_06198

93. 5'-nucleotidase (dGMP), EC 3.1.3.5, 3.1.3.89
   DGMP + H2O => Deoxyguanosine + Phosphate  (cytosol)
   Genes: MOOJMJEB_02791 or MOOJMJEB_04065

94. Ribonucleoside-diphosphate reductase (UDP), EC 1.17.4.1
   Reduced thioredoxin + UDP => DUDP + H2O + Oxidized thioredoxin  (cytosol)
   Genes: MOOJMJEB_00416 or MOOJMJEB_02292 or MOOJMJEB_02400 or (MOOJMJEB_01876 and MOOJMJEB_01877)

95. Ribonucleoside triphosphate reductase  ATP, EC 1.17.4.2
   ATP + Reduced thioredoxin => DATP + H2O + Oxidized thioredoxin  (cytosol)
   Genes: MOOJMJEB_00416

96. Ribonucleoside triphosphate reductase  GTP, EC 1.17.4.2
   GTP + Reduced thioredoxin => DGTP + H2O + Oxidized thioredoxin  (cytosol)
   Genes: MOOJMJEB_00416